One subsystem of AGORA2 Lactobacillus paracasei T71499, a genome-scale metabolic model of Lactobacillus paracasei T71499, version 2.01: 6 reactions and 10 genes.
Reactions are grouped by the subsystem they have in other AGORA2 strains.

1. S-Alkyl-L-cysteine S-oxide alkyl-sulfenate-lyase
   S-Alkyl-L-cysteine S-oxide ⇌ 2-aminoacrylic acid + Alkyl sulfenate  (cytoplasm)
   Genes: WP_003586752.1

2. thiol-containing-reductant:hydroperoxide oxidoreductase
   2 Aryl thiol + Hydroperoxide ⇌ H2O + alcohol + Oxidized thiol-containing reductant (R-S-S-R)  (cytoplasm)
   Genes: WP_003567571.1

3. 2-mercaptoethanesulfonate,acetoacetate:NADP+ oxidoreductase
   Acetoacetate + Coenzyme M + NADP+ ⇌ CO2 + NADPH + 2-(2-Oxopropylthio)ethanesulfonate  (cytoplasm)
   Genes: WP_003564228.1

4. S-Methyl-3-phospho-1-thio-D-glycerate phosphohydrolase
   H2O + S-Methyl-3-phospho-1-thio-D-glycerate ⇌ H+ + S-Methyl-1-thio-D-glycerate + phosphate  (cytoplasm)
   Genes: LCAT71499_RS10135

5. Thioredoxin reductase (EC 1.8.1.9)
   H+ + NADPH + Oxidized thioredoxin ⇌ NADP+ + Reduced thioredoxin  (cytoplasm)
   Genes: LCAT71499_RS09815 or LCAT71499_RS09235
   MetaNetX MNXR84310

6. Thiosulfate thiol sulfurtransferase
   2 Reduced glutathione + thiosulfate(2-) ⇌ Oxidized glutathione + Hydrogen sulfide + Sulfite  (cytoplasm)
   Genes: WP_003574915.1 or WP_003590598.1 or WP_003584302.1 or LCAT71499_RS07660
   MetaNetX MNXR84885

Subsystem: Sulfur metabolism